Model Exported from COBRA Toolbox (segrelab/Prochlorococcus_Model): genome-scale metabolic model of Prochlorococcus marinus subsp. pastoris str. CCMP1986
File iSO595v5.xml in the GitHub repository segrelab/Prochlorococcus_Model.

The model has 994 reactions, 802 metabolites and 592 genes. Metabolites by compartment: cytoplasm 680, extracellular 102, periplasm 7, unknownCompartment5 7, unknownCompartment2 6.

Subsystems (reactions, genes):
- Reactions with no subsystem: 195, 171
- Exchange Reaction: 78, 0
- Transport: 64, 50
- Porphyrin and chlorophyll metabolism: 48, 44
- Pyrimidine metabolism: 47, 28
- Purine metabolism: 40, 28
- Fatty acid biosynthesis: 39, 10
- Exchange and demand reactions: 23, 0
- Glycine, serine and threonine metabolism: 22, 20
- Aminoacyl-tRNA biosynthesis: 21, 23
- Carotenoid biosynthesis: 21, 8
- Fake Transport Reaction: 21, 0
- Cysteine and methionine metabolism: 19, 16
- Folate biosynthesis: 19, 13
- Phenylalanine, tyrosine and tryptophan biosynthesis: 19, 21
- Glycerolipid metabolism: 16, 8
- Valine, leucine and isoleucine biosynthesis: 16, 8
- Arginine and proline metabolism: 15, 12
- Terpenoid backbone biosynthesis: 15, 10
- Biomass Formation: 14, 14
- Biotin metabolism: 14, 9
- Glycolysis / Gluconeogenesis: 13, 17
- Oxidative Phosphorylation: 13, 42
- Pantothenate and CoA biosynthesis: 12, 12
- Selenocompound metabolism: 12, 11
- Thiamine metabolism: 12, 7
- Pentose phosphate pathway: 11, 10
- Riboflavin metabolism: 11, 6
- Carbon fixation in photosynthetic organisms: 10, 14
- Starch and sucrose metabolism: 10, 11
- Amino sugar and nucleotide sugar metabolism: 9, 8
- Citrate cycle (TCA cycle): 9, 10
- Histidine metabolism: 9, 10
- Nicotinate and nicotinamide metabolism: 9, 11
- Ubiquinone and other terpenoid-quinone biosynthesis: 9, 8
- One carbon pool by folate: 8, 4
- Alanine, aspartate and glutamate metabolism: 7, 6
- Pyruvate metabolism: 7, 9
- Glutathione metabolism: 7, 12
- Lysine biosynthesis: 6, 9
- Nitrogen metabolism: 6, 8
- Sulfur metabolism: 6, 9
- Fructose and mannose metabolism: 5, 7
- Lipopolysaccharide biosynthesis: 5, 5
- Peptidoglycan biosynthesis: 5, 6
- D-Glutamine and D-glutamate metabolism: 3, 3
- Glycerophospholipid metabolism: 3, 2
- Valine, leucine and isoleucine degradation: 3, 1
- D-Alanine metabolism: 2, 3
- Butanoate metabolism: 1, 1
- C5-Branched dibasic acid metabolism: 1, 2
- Galactose metabolism: 1, 1
- Lysine degradation: 1, 1
- Maintenance Reaction: 1, 0
- tRNA Formation: 1, 5

Biomass reaction Biomass formation: 0.0232 Amino Acid Pool biomass precursor + 104 H2O + 104 ATP + 0.05528 Cell wall Biomass precursor + 0.01296 DNA biomass precursor + 0.001105 Free nucleic acids + 0.1268 lipid biomass precursor + 0.042 pigments biomass precursor + 0.641 Protein biomass precursor + 0.05184 RNA biomass precursor + 0.032 BioPool + 0.0265 Trace metals and minerals => Biomass + 104 ADP + 104 Orthophosphate